# Biosynthesis of amino acids - Corynebacterium pseudotuberculosis CS_10
KEGG pathway cpsu01230
Organism: Corynebacterium pseudotuberculosis CS_10 (Prokaryotes > Bacteria > Actinomycetota > Corynebacterium)
The steps and any description are KEGG's general ones. This genome's genes are matched to them by orthology.
Class: Pathway map

## Valine/isoleucine biosynthesis, pyruvate => valine / 2-oxobutanoate => isoleucine (module M00019, complete in this genome)
1. Pyruvate => (S)-2-Acetolactate. (S)-2-Acetolactate + CO2 <=> 2 Pyruvate (R00226, EC 2.2.1.6). Catalysed by acetolactate synthase I/II/III large subunit: CPTB_00081; acetolactate synthase I/III small subunit: CPTB_00079.
2. (S)-2-Acetolactate <=> 3-Hydroxy-3-methyl-2-oxobutanoic acid (R05071, EC 1.1.1.86). Catalysed by ketol-acid reductoisomerase: CPTB_00078.
3. 3-Hydroxy-3-methyl-2-oxobutanoic acid => (R)-2,3-Dihydroxy-3-methylbutanoate. (R)-2,3-Dihydroxy-3-methylbutanoate + NADP+ <=> 3-Hydroxy-3-methyl-2-oxobutanoic acid + NADPH + H+ (R04440, EC 1.1.1.86). Catalysed by ketol-acid reductoisomerase: CPTB_00078.
- Alternative to steps 2-3: (S)-2-Acetolactate => (R)-2,3-Dihydroxy-3-methylbutanoate. (R)-2,3-Dihydroxy-3-methylbutanoate + NADP+ <=> (S)-2-Acetolactate + NADPH + H+ (R04439, EC 1.1.1.86). Catalysed by ketol-acid reductoisomerase: CPTB_00078.
4. (R)-2,3-Dihydroxy-3-methylbutanoate => 3-Methyl-2-oxobutanoic acid. (R)-2,3-Dihydroxy-3-methylbutanoate <=> 3-Methyl-2-oxobutanoic acid + H2O (R04441, EC 4.2.1.9). Catalysed by dihydroxy-acid dehydratase: CPTB_00085.
5. 3-Methyl-2-oxobutanoic acid <=> L-Valine. L-Valine + 2-Oxoglutarate <=> 3-Methyl-2-oxobutanoic acid + L-Glutamate (R01214, EC 2.6.1.42). Catalysed by branched-chain amino acid aminotransferase: CPTB_01742.
6. New starting compound: 2-Oxobutanoate => (S)-2-Aceto-2-hydroxybutanoate. Pyruvate + 2-Oxobutanoate <=> (S)-2-Aceto-2-hydroxybutanoate + CO2 (R08648, EC 2.2.1.6). Catalysed by acetolactate synthase I/II/III large subunit: CPTB_00081; acetolactate synthase I/III small subunit: CPTB_00079.
7. (S)-2-Aceto-2-hydroxybutanoate <=> (R)-3-Hydroxy-3-methyl-2-oxopentanoate (R05069, EC 1.1.1.86). Catalysed by ketol-acid reductoisomerase: CPTB_00078.
8. (R)-3-Hydroxy-3-methyl-2-oxopentanoate => (R)-2,3-Dihydroxy-3-methylpentanoate. (R)-2,3-Dihydroxy-3-methylpentanoate + NADP+ <=> (R)-3-Hydroxy-3-methyl-2-oxopentanoate + NADPH + H+ (R05068, EC 1.1.1.86). Catalysed by ketol-acid reductoisomerase: CPTB_00078.
9. (R)-2,3-Dihydroxy-3-methylpentanoate => (S)-3-Methyl-2-oxopentanoic acid. (R)-2,3-Dihydroxy-3-methylpentanoate <=> (S)-3-Methyl-2-oxopentanoic acid + H2O (R05070, EC 4.2.1.9). Catalysed by dihydroxy-acid dehydratase: CPTB_00085.
10. (S)-3-Methyl-2-oxopentanoic acid <=> L-Isoleucine. L-Isoleucine + 2-Oxoglutarate <=> (S)-3-Methyl-2-oxopentanoic acid + L-Glutamate (R02199, EC 2.6.1.42). Catalysed by branched-chain amino acid aminotransferase: CPTB_01742.

## Lysine biosynthesis, succinyl-DAP pathway, aspartate => lysine (module M00016, complete in this genome)
1. L-Aspartate => 4-Phospho-L-aspartate. ATP + L-Aspartate <=> ADP + 4-Phospho-L-aspartate (R00480, EC 2.7.2.4). Catalysed by aspartate kinase: CPTB_00833.
2. 4-Phospho-L-aspartate => L-Aspartate 4-semialdehyde. L-Aspartate 4-semialdehyde + Orthophosphate + NADP+ <=> 4-Phospho-L-aspartate + NADPH + H+ (R02291, EC 1.2.1.11). Catalysed by aspartate-semialdehyde dehydrogenase: CPTB_00830.
3. L-Aspartate 4-semialdehyde => (2S,4S)-4-Hydroxy-2,3,4,5-tetrahydrodipicolinate. L-Aspartate 4-semialdehyde + Pyruvate <=> (2S,4S)-4-Hydroxy-2,3,4,5-tetrahydrodipicolinate + H2O (R10147, EC 4.3.3.7). Catalysed by 4-hydroxy-tetrahydrodipicolinate synthase: CPTB_01052, CPTB_01520, CPTB_01919.
4. (2S,4S)-4-Hydroxy-2,3,4,5-tetrahydrodipicolinate => 2,3,4,5-Tetrahydrodipicolinate. 2,3,4,5-Tetrahydrodipicolinate + NAD+ + H2O <=> (2S,4S)-4-Hydroxy-2,3,4,5-tetrahydrodipicolinate + NADH + H+ (R04198, EC 1.17.1.8). Catalysed by 4-hydroxy-tetrahydrodipicolinate reductase: CPTB_01916. Alternatively: 2,3,4,5-Tetrahydrodipicolinate + NADP+ + H2O <=> (2S,4S)-4-Hydroxy-2,3,4,5-tetrahydrodipicolinate + NADPH + H+ (R04199, EC 1.17.1.8). Catalysed by 4-hydroxy-tetrahydrodipicolinate reductase: CPTB_01916.
5. 2,3,4,5-Tetrahydrodipicolinate => N-Succinyl-2-L-amino-6-oxoheptanedioate. Succinyl-CoA + 2,3,4,5-Tetrahydrodipicolinate + H2O <=> CoA + N-Succinyl-2-L-amino-6-oxoheptanedioate (R04365, EC 2.3.1.117). Catalysed by 2,3,4,5-tetrahydropyridine-2,6-dicarboxylate N-succinyltransferase: CPTB_00199, CPTB_00201.
6. N-Succinyl-2-L-amino-6-oxoheptanedioate => N-Succinyl-LL-2,6-diaminoheptanedioate. N-Succinyl-LL-2,6-diaminoheptanedioate + 2-Oxoglutarate <=> N-Succinyl-2-L-amino-6-oxoheptanedioate + L-Glutamate (R04475, EC 2.6.1.17). Catalysed by acetylornithine/N-succinyldiaminopimelate aminotransferase: CPTB_00014; N-succinyldiaminopimelate aminotransferase: CPTB_00394.
7. N-Succinyl-LL-2,6-diaminoheptanedioate => LL-2,6-Diaminoheptanedioate. N-Succinyl-LL-2,6-diaminoheptanedioate + H2O <=> Succinate + LL-2,6-Diaminoheptanedioate (R02734, EC 3.5.1.18). Catalysed by succinyl-diaminopimelate desuccinylase: CPTB_00198.
8. LL-2,6-Diaminoheptanedioate <=> meso-2,6-Diaminoheptanedioate (R02735, EC 5.1.1.7). Catalysed by diaminopimelate epimerase: CPTB_01943.
9. meso-2,6-Diaminoheptanedioate => L-Lysine. meso-2,6-Diaminoheptanedioate <=> L-Lysine + CO2 (R00451, EC 4.1.1.20). Catalysed by diaminopimelate decarboxylase: CPTB_00144, CPTB_00361.

## Histidine biosynthesis, PRPP => histidine (module M00026, complete in this genome)
1. 5-Phospho-alpha-D-ribose 1-diphosphate => 1-(5-Phospho-D-ribosyl)-ATP. 1-(5-Phospho-D-ribosyl)-ATP + Diphosphate <=> ATP + 5-Phospho-alpha-D-ribose 1-diphosphate (R01071, EC 2.4.2.17). Catalysed by ATP phosphoribosyltransferase: CPTB_02146.
2. 1-(5-Phospho-D-ribosyl)-ATP => Phosphoribosyl-AMP. 1-(5-Phospho-D-ribosyl)-ATP + H2O <=> Phosphoribosyl-AMP + Diphosphate (R04035, EC 3.6.1.31). Catalysed by phosphoribosyl-ATP pyrophosphohydrolase: CPTB_02145.
3. Phosphoribosyl-AMP => 5-(5-Phospho-D-ribosylaminoformimino)-1-(5-phosphoribosyl)-imidazole-4-carboxamide. Phosphoribosyl-AMP + H2O <=> 5-(5-Phospho-D-ribosylaminoformimino)-1-(5-phosphoribosyl)-imidazole-4-carboxamide (R04037, EC 3.5.4.19). Catalysed by phosphoribosyl-AMP cyclohydrolase: CPTB_01826.
4. 5-(5-Phospho-D-ribosylaminoformimino)-1-(5-phosphoribosyl)-imidazole-4-carboxamide <=> N-(5'-Phospho-D-1'-ribulosylformimino)-5-amino-1-(5''-phospho-D-ribosyl)-4-imidazolecarboxamide (R04640, EC 5.3.1.16). Catalysed by phosphoribosyl isomerase A: CPTB_01822.
5. N-(5'-Phospho-D-1'-ribulosylformimino)-5-amino-1-(5''-phospho-D-ribosyl)-4-imidazolecarboxamide => D-erythro-1-(Imidazol-4-yl)glycerol 3-phosphate. N-(5'-Phospho-D-1'-ribulosylformimino)-5-amino-1-(5''-phospho-D-ribosyl)-4-imidazolecarboxamide + L-Glutamine <=> D-erythro-1-(Imidazol-4-yl)glycerol 3-phosphate + 1-(5'-Phosphoribosyl)-5-amino-4-imidazolecarboxamide + L-Glutamate (R04558, EC 4.3.2.10). Catalysed by imidazole glycerol-phosphate synthase subunit HisF: CPTB_01824; imidazole glycerol-phosphate synthase subunit HisH: CPTB_01821.
6. D-erythro-1-(Imidazol-4-yl)glycerol 3-phosphate => 3-(Imidazol-4-yl)-2-oxopropyl phosphate. D-erythro-1-(Imidazol-4-yl)glycerol 3-phosphate <=> 3-(Imidazol-4-yl)-2-oxopropyl phosphate + H2O (R03457, EC 4.2.1.19). Catalysed by imidazoleglycerol-phosphate dehydratase: CPTB_01817.
7. 3-(Imidazol-4-yl)-2-oxopropyl phosphate => L-Histidinol phosphate. L-Histidinol phosphate + 2-Oxoglutarate <=> 3-(Imidazol-4-yl)-2-oxopropyl phosphate + L-Glutamate (R03243, EC 2.6.1.9). Catalysed by histidinol-phosphate aminotransferase: CPTB_00884, CPTB_01676, CPTB_01816.
8. L-Histidinol phosphate => L-Histidinol. L-Histidinol phosphate + H2O <=> L-Histidinol + Orthophosphate (R03013, EC 3.1.3.15). Catalysed by histidinol-phosphatase: CPTB_00409.
9. L-Histidinol => L-Histidinal. L-Histidinol + NAD+ <=> L-Histidinal + NADH + H+ (R03012, EC 1.1.1.23). Catalysed by histidinol dehydrogenase: CPTB_01815.
10. L-Histidinal => L-Histidine. L-Histidinal + H2O + NAD+ <=> L-Histidine + NADH + H+ (R01163, EC 1.1.1.23). Catalysed by histidinol dehydrogenase: CPTB_01815.

## Shikimate pathway, phosphoenolpyruvate + erythrose-4P => chorismate (module M00022, complete in this genome)
1. Phosphoenolpyruvate + D-Erythrose 4-phosphate => 2-Dehydro-3-deoxy-D-arabino-heptonate 7-phosphate. Phosphoenolpyruvate + D-Erythrose 4-phosphate + H2O <=> 2-Dehydro-3-deoxy-D-arabino-heptonate 7-phosphate + Orthophosphate (R01826, EC 2.5.1.54). Catalysed by 3-deoxy-7-phosphoheptulonate synthase: CPTB_01763.
2. 2-Dehydro-3-deoxy-D-arabino-heptonate 7-phosphate => 3-Dehydroquinate. 2-Dehydro-3-deoxy-D-arabino-heptonate 7-phosphate <=> 3-Dehydroquinate + Orthophosphate (R03083, EC 4.2.3.4). Catalysed by 3-dehydroquinate synthase: CPTB_02049.
3. 3-Dehydroquinate => 3-Dehydroshikimate. 3-Dehydroquinate <=> 3-Dehydroshikimate + H2O (R03084, EC 4.2.1.10). Catalysed by 3-dehydroquinate dehydratase II: CPTB_02050.
4. 3-Dehydroshikimate => Shikimate. Shikimate + NADP+ <=> 3-Dehydroshikimate + NADPH + H+ (R02413, EC 1.1.1.25). Catalysed by shikimate dehydrogenase: CPTB_00176.
5. Shikimate => Shikimate 3-phosphate. ATP + Shikimate <=> ADP + Shikimate 3-phosphate (R02412, EC 2.7.1.71). Catalysed by shikimate kinase: CPTB_02048.
6. Shikimate 3-phosphate => 5-O-(1-Carboxyvinyl)-3-phosphoshikimate. Phosphoenolpyruvate + Shikimate 3-phosphate <=> Orthophosphate + 5-O-(1-Carboxyvinyl)-3-phosphoshikimate (R03460, EC 2.5.1.19). Catalysed by 3-phosphoshikimate 1-carboxyvinyltransferase: CPTB_00456.
7. 5-O-(1-Carboxyvinyl)-3-phosphoshikimate => Chorismate. 5-O-(1-Carboxyvinyl)-3-phosphoshikimate <=> Chorismate + Orthophosphate (R01714, EC 4.2.3.5). Catalysed by chorismate synthase: CPTB_02047.

## Tryptophan biosynthesis, chorismate => tryptophan (module M00023, complete in this genome)
1. Chorismate => Anthranilate. Chorismate + Ammonia <=> Anthranilate + Pyruvate + H2O (R00985, EC 4.1.3.27). Catalysed by anthranilate synthase component I: CPTB_01038; anthranilate synthase component II: CPTB_01037. Alternatively: Chorismate + L-Glutamine <=> Anthranilate + Pyruvate + L-Glutamate (R00986, EC 4.1.3.27). Catalysed by anthranilate synthase component I: CPTB_01038; anthranilate synthase component II: CPTB_01037.
2. Anthranilate => N-(5-Phospho-D-ribosyl)anthranilate. N-(5-Phospho-D-ribosyl)anthranilate + Diphosphate <=> Anthranilate + 5-Phospho-alpha-D-ribose 1-diphosphate (R01073, EC 2.4.2.18). Catalysed by anthranilate phosphoribosyltransferase: CPTB_01036.
3. N-(5-Phospho-D-ribosyl)anthranilate <=> 1-(2-Carboxyphenylamino)-1-deoxy-D-ribulose 5-phosphate (R03509, EC 5.3.1.24). Catalysed by indole-3-glycerol phosphate synthase / phosphoribosylanthranilate isomerase: CPTB_01035; phosphoribosyl isomerase A: CPTB_01822.
4. 1-(2-Carboxyphenylamino)-1-deoxy-D-ribulose 5-phosphate => Indoleglycerol phosphate. 1-(2-Carboxyphenylamino)-1-deoxy-D-ribulose 5-phosphate <=> Indoleglycerol phosphate + CO2 + H2O (R03508, EC 4.1.1.48). Catalysed by indole-3-glycerol phosphate synthase: CPTB_01828; indole-3-glycerol phosphate synthase / phosphoribosylanthranilate isomerase: CPTB_01035.
5. Indoleglycerol phosphate => L-Tryptophan. L-Serine + Indoleglycerol phosphate <=> L-Tryptophan + D-Glyceraldehyde 3-phosphate + H2O (R02722, EC 4.2.1.20). Catalysed by tryptophan synthase alpha chain: CPTB_01032; tryptophan synthase beta chain: CPTB_01033.

## Glycolysis, core module involving three-carbon compounds (module M00002, complete in this genome)
1. Glycerone phosphate <=> D-Glyceraldehyde 3-phosphate. D-Glyceraldehyde 3-phosphate <=> Glycerone phosphate (R01015, EC 5.3.1.1). Catalysed by triosephosphate isomerase (TIM): CPTB_02085.
2. D-Glyceraldehyde 3-phosphate <=> 3-Phospho-D-glyceroyl phosphate. D-Glyceraldehyde 3-phosphate + Orthophosphate + NAD+ <=> 3-Phospho-D-glyceroyl phosphate + NADH + H+ (R01061, EC 1.2.1.12). Catalysed by glyceraldehyde 3-phosphate dehydrogenase (phosphorylating): CPTB_00287, CPTB_02083.
3. 3-Phospho-D-glyceroyl phosphate <=> 3-Phospho-D-glycerate. ATP + 3-Phospho-D-glycerate <=> ADP + 3-Phospho-D-glyceroyl phosphate (R01512, EC 2.7.2.3). Catalysed by phosphoglycerate kinase: CPTB_02084.
4. 3-Phospho-D-glycerate <=> 2-Phospho-D-glycerate. 2-Phospho-D-glycerate <=> 3-Phospho-D-glycerate (R01518, EC 5.4.2.11). Catalysed by 2,3-bisphosphoglycerate-dependent phosphoglycerate mutase: CPTB_00743.
5. 2-Phospho-D-glycerate <=> Phosphoenolpyruvate. 2-Phospho-D-glycerate <=> Phosphoenolpyruvate + H2O (R00658, EC 4.2.1.11). Catalysed by enolase 1/2/3: CPTB_00266.
6. Phosphoenolpyruvate => Pyruvate. ATP + Pyruvate <=> ADP + Phosphoenolpyruvate (R00200, EC 2.7.1.40). Catalysed by pyruvate kinase: CPTB_01830.

## Threonine biosynthesis, aspartate => homoserine => threonine (module M00018, complete in this genome)
1. L-Aspartate => 4-Phospho-L-aspartate. Reaction R00480 (CPTB_00833), as in step 1 of module M00016.
2. 4-Phospho-L-aspartate => L-Aspartate 4-semialdehyde. Reaction R02291 (CPTB_00830), as in step 2 of module M00016.
3. L-Aspartate 4-semialdehyde => L-Homoserine. L-Homoserine + NAD+ <=> L-Aspartate 4-semialdehyde + NADH + H+ (R01773, EC 1.1.1.3). Catalysed by homoserine dehydrogenase: CPTB_00143. Alternatively: L-Homoserine + NADP+ <=> L-Aspartate 4-semialdehyde + NADPH + H+ (R01775, EC 1.1.1.3). Catalysed by homoserine dehydrogenase: CPTB_00143.
4. L-Homoserine => O-Phospho-L-homoserine. ATP + L-Homoserine <=> ADP + O-Phospho-L-homoserine (R01771, EC 2.7.1.39). Catalysed by homoserine kinase: CPTB_00142.
5. O-Phospho-L-homoserine => L-Threonine. O-Phospho-L-homoserine + H2O <=> L-Threonine + Orthophosphate (R01466, EC 4.2.3.1). Catalysed by threonine synthase: CPTB_01691.

## Ornithine biosynthesis, glutamate => ornithine (module M00028, complete in this genome)
1. L-Glutamate => N-Acetyl-L-glutamate. Acetyl-CoA + L-Glutamate <=> CoA + N-Acetyl-L-glutamate (R00259, EC 2.3.1.1). Catalysed by glutamate N-acetyltransferase / amino-acid N-acetyltransferase: CPTB_00016; N-acetylglutamate synthase: CPTB_01324.
2. N-Acetyl-L-glutamate => N-Acetyl-L-glutamate 5-phosphate. ATP + N-Acetyl-L-glutamate <=> ADP + N-Acetyl-L-glutamate 5-phosphate (R02649, EC 2.7.2.8). Catalysed by acetylglutamate kinase: CPTB_00015.
3. N-Acetyl-L-glutamate 5-phosphate => N-Acetyl-L-glutamate 5-semialdehyde. N-Acetyl-L-glutamate 5-semialdehyde + Orthophosphate + NADP+ <=> N-Acetyl-L-glutamate 5-phosphate + NADPH + H+ (R03443, EC 1.2.1.38). Catalysed by N-acetyl-gamma-glutamyl-phosphate reductase: CPTB_00017.
4. N-Acetyl-L-glutamate 5-semialdehyde => N-Acetylornithine. N-Acetylornithine + 2-Oxoglutarate <=> N-Acetyl-L-glutamate 5-semialdehyde + L-Glutamate (R02283, EC 2.6.1.11). Catalysed by acetylornithine/N-succinyldiaminopimelate aminotransferase: CPTB_00014.
5. N-Acetylornithine => L-Ornithine. N-Acetylornithine + L-Glutamate <=> L-Ornithine + N-Acetyl-L-glutamate (R02282, EC 2.3.1.35). Catalysed by glutamate N-acetyltransferase / amino-acid N-acetyltransferase: CPTB_00016.

## Pentose phosphate pathway, non-oxidative phase, fructose-6P => ribose-5P (module M00007, complete in this genome)
1. D-Fructose 6-phosphate + D-Glyceraldehyde 3-phosphate <=> D-Erythrose 4-phosphate + D-Xylulose 5-phosphate (R01067, EC 2.2.1.1). Catalysed by transketolase: CPTB_02092.
2. D-Erythrose 4-phosphate + D-Fructose 6-phosphate <=> Sedoheptulose 7-phosphate + D-Glyceraldehyde 3-phosphate. Sedoheptulose 7-phosphate + D-Glyceraldehyde 3-phosphate <=> D-Erythrose 4-phosphate + D-Fructose 6-phosphate (R08575, EC 2.2.1.2). Catalysed by transaldolase: CPTB_02091.
3. Sedoheptulose 7-phosphate + D-Glyceraldehyde 3-phosphate <=> D-Ribose 5-phosphate + D-Xylulose 5-phosphate (R01641, EC 2.2.1.1). Catalysed by transketolase: CPTB_02092.
4. D-Xylulose 5-phosphate <=> D-Ribulose 5-phosphate. D-Ribulose 5-phosphate <=> D-Xylulose 5-phosphate (R01529, EC 5.1.3.1). Catalysed by ribulose-phosphate 3-epimerase: CPTB_02073.
5. D-Ribulose 5-phosphate <=> D-Ribose 5-phosphate. D-Ribose 5-phosphate <=> D-Ribulose 5-phosphate (R01056, EC 5.3.1.6). Catalysed by ribose 5-phosphate isomerase B: CPTB_01555.

## Serine biosynthesis, glycerate-3P => serine (module M00020, complete in this genome)
1. 3-Phospho-D-glycerate <=> 3-Phosphonooxypyruvate. 3-Phospho-D-glycerate + NAD+ <=> 3-Phosphonooxypyruvate + NADH + H+ (R01513, EC 1.1.1.95). Catalysed by D-3-phosphoglycerate dehydrogenase / 2-oxoglutarate reductase: CPTB_00074.
2. 3-Phosphonooxypyruvate <=> O-Phospho-L-serine. O-Phospho-L-serine + 2-Oxoglutarate <=> 3-Phosphonooxypyruvate + L-Glutamate (R04173, EC 2.6.1.52). Catalysed by phosphoserine aminotransferase: CPTB_00379.
3. O-Phospho-L-serine => L-Serine. O-Phospho-L-serine + H2O <=> L-Serine + Orthophosphate (R00582, EC 3.1.3.3). Catalysed by phosphoserine phosphatase: CPTB_01491.

## Citrate cycle, first carbon oxidation, oxaloacetate => 2-oxoglutarate (module M00010, complete in this genome)
1. Oxaloacetate + Acetyl-CoA => Citrate. Citrate + CoA <=> Acetyl-CoA + H2O + Oxaloacetate (R00351, EC 2.3.3.1). Catalysed by citrate synthase: CPTB_00378.
2. Citrate => Isocitrate. Citrate <=> cis-Aconitate + H2O (R01325, EC 4.2.1.3). Catalysed by aconitate hydratase A / 2-methylisocitrate dehydratase: CPTB_02113. Then: Isocitrate <=> cis-Aconitate + H2O (R01900, EC 4.2.1.3). Catalysed by aconitate hydratase A / 2-methylisocitrate dehydratase: CPTB_02113. Alternatively: Citrate <=> Isocitrate (R01324, EC 4.2.1.3). Catalysed by aconitate hydratase A / 2-methylisocitrate dehydratase: CPTB_02113.
3. Isocitrate => 2-Oxoglutarate. Isocitrate + NADP+ <=> Oxalosuccinate + NADPH + H+ (R01899, EC 1.1.1.42). Catalysed by isocitrate dehydrogenase: CPTB_00531. Then: Oxalosuccinate <=> 2-Oxoglutarate + CO2 (R00268, EC 1.1.1.42). Catalysed by isocitrate dehydrogenase: CPTB_00531. Alternatively: Isocitrate + NADP+ <=> 2-Oxoglutarate + CO2 + NADPH + H+ (R00267, EC 1.1.1.42). Catalysed by isocitrate dehydrogenase: CPTB_00531.

## Proline biosynthesis, glutamate => proline (module M00015, complete in this genome)
1. L-Glutamate => L-Glutamyl 5-phosphate. ATP + L-Glutamate <=> ADP + L-Glutamyl 5-phosphate (R00239, EC 2.7.2.11). Catalysed by glutamate 5-kinase: CPTB_01579.
2. L-Glutamyl 5-phosphate => L-Glutamate 5-semialdehyde. L-Glutamate 5-semialdehyde + Orthophosphate + NADP+ <=> L-Glutamyl 5-phosphate + NADPH + H+ (R03313, EC 1.2.1.41). Catalysed by glutamate-5-semialdehyde dehydrogenase: CPTB_01583.
3. L-Glutamate 5-semialdehyde => (S)-1-Pyrroline-5-carboxylate. L-Glutamate 5-semialdehyde <=> (S)-1-Pyrroline-5-carboxylate + H2O (R03314). Non-enzymatic.
4. (S)-1-Pyrroline-5-carboxylate => L-Proline. L-Proline + NADP+ <=> (S)-1-Pyrroline-5-carboxylate + NADPH + H+ (R01251, EC 1.5.1.2). Catalysed by pyrroline-5-carboxylate reductase: CPTB_00737.

## Arginine biosynthesis, ornithine => arginine (module M00844, complete in this genome)
1. Carbamoyl phosphate + L-Ornithine => L-Citrulline. Carbamoyl phosphate + L-Ornithine <=> Orthophosphate + L-Citrulline (R01398, EC 2.1.3.3). Catalysed by ornithine carbamoyltransferase: CPTB_00013.
2. L-Citrulline + L-Aspartate => N-(L-Arginino)succinate. ATP + L-Citrulline + L-Aspartate <=> AMP + Diphosphate + N-(L-Arginino)succinate (R01954, EC 6.3.4.5). Catalysed by argininosuccinate synthase: CPTB_00011.
3. N-(L-Arginino)succinate => L-Arginine + Fumarate. N-(L-Arginino)succinate <=> Fumarate + L-Arginine (R01086, EC 4.3.2.1). Catalysed by argininosuccinate lyase: CPTB_00010.

## Cysteine biosynthesis, serine => cysteine (module M00021, complete in this genome)
1. L-Serine => O-Acetyl-L-serine. L-Serine + Acetyl-CoA <=> O-Acetyl-L-serine + CoA (R00586, EC 2.3.1.30). Catalysed by serine O-acetyltransferase: CPTB_01450.
2. O-Acetyl-L-serine + Hydrogen sulfide => L-Cysteine. O-Acetyl-L-serine + Hydrogen sulfide <=> L-Cysteine + Acetate (R00897, EC 2.5.1.47). Catalysed by cysteine synthase: CPTB_01451.

## Methionine biosynthesis, aspartate => homoserine => methionine (module M00017, partly present)
1. L-Aspartate => 4-Phospho-L-aspartate. Reaction R00480 (CPTB_00833), as in step 1 of module M00016.
2. 4-Phospho-L-aspartate => L-Aspartate 4-semialdehyde. Reaction R02291 (CPTB_00830), as in step 2 of module M00016.
3. L-Aspartate 4-semialdehyde => L-Homoserine. Reaction R01773 (CPTB_00143), as in step 3 of module M00018. Alternatively: Reaction R01775 (CPTB_00143), as in step 3 of module M00018.
4. L-Homoserine => O-Succinyl-L-homoserine. Succinyl-CoA + L-Homoserine <=> CoA + O-Succinyl-L-homoserine (R01777, EC 2.3.1.46). Catalysed by homoserine O-acetyltransferase/O-succinyltransferase: CPTB_00541.
5. O-Succinyl-L-homoserine => L-Cystathionine. Reaction R03260. No gene is listed for this step.
6. From the product of step 3: L-Homoserine => O-Phospho-L-homoserine. Reaction R01771 (CPTB_00142), as in step 4 of module M00018.
7. O-Phospho-L-homoserine => L-Cystathionine. Reaction R13363. No gene is listed for this step.
8. L-Cystathionine => L-Homocysteine. Reaction R01286. No gene is listed for this step.
9. L-Homocysteine => L-Methionine. 5-Methyltetrahydrofolate + L-Homocysteine <=> Tetrahydrofolate + L-Methionine (R00946, EC 2.1.1.13). Catalysed by 5-methyltetrahydrofolate--homocysteine methyltransferase: CPTB_02143.

## Phenylalanine biosynthesis, chorismate => phenylpyruvate => phenylalanine (module M00024, partly present)
1. Chorismate <=> Prephenate (R01715, EC 5.4.99.5). Catalysed by chorismate mutase: CPTB_00340.
2. Prephenate => Phenylpyruvate. Prephenate <=> Phenylpyruvate + H2O + CO2 (R01373, EC 4.2.1.51). Catalysed by prephenate dehydratase: CPTB_01150.
3. Phenylpyruvate => L-Phenylalanine. L-Phenylalanine + 2-Oxoglutarate <=> Phenylpyruvate + L-Glutamate (R00694, EC 2.6.1.9). Catalysed by histidinol-phosphate aminotransferase: CPTB_00884, CPTB_01676, CPTB_01816.

## Tyrosine biosynthesis, chorismate => HPP => tyrosine (module M00025, partly present)
1. Chorismate => Prephenate. Reaction R01715 (CPTB_00340), as in step 1 of module M00024.
2. Prephenate => 3-(4-Hydroxyphenyl)pyruvate. Prephenate + NAD+ <=> 3-(4-Hydroxyphenyl)pyruvate + CO2 + NADH + H+ (R01728, EC 1.3.1.12). Catalysed by prephenate dehydrogenase: CPTB_00873.
3. 3-(4-Hydroxyphenyl)pyruvate => L-Tyrosine. L-Tyrosine + 2-Oxoglutarate <=> 3-(4-Hydroxyphenyl)pyruvate + L-Glutamate (R00734, EC 2.6.1.9). Catalysed by histidinol-phosphate aminotransferase: CPTB_00884, CPTB_01676, CPTB_01816.

## Isoleucine biosynthesis, pyruvate => 2-oxobutanoate (module M00535, partly present)
1. Pyruvate => (R)-2-Methylmalate. Reaction R07399. No gene is listed for this step.
2. (R)-2-Methylmalate => 2-Methylmaleate. (R)-2-Methylmalate <=> 2-Methylmaleate + H2O (R03896, EC 4.2.1.35). Catalysed by 3-isopropylmalate/(R)-2-methylmalate dehydratase large subunit: CPTB_00058; 3-isopropylmalate/(R)-2-methylmalate dehydratase small subunit: CPTB_00057.
3. 2-Methylmaleate => D-erythro-3-Methylmalate. 2-Methylmaleate + H2O <=> D-erythro-3-Methylmalate (R03898, EC 4.2.1.35). Catalysed by 3-isopropylmalate/(R)-2-methylmalate dehydratase large subunit: CPTB_00058; 3-isopropylmalate/(R)-2-methylmalate dehydratase small subunit: CPTB_00057.
4. D-erythro-3-Methylmalate => 2-Oxobutanoate. 2-Oxobutanoate + CO2 + NADH + H+ <=> D-erythro-3-Methylmalate + NAD+ (R00994, EC 1.1.1.85). Catalysed by 3-isopropylmalate dehydrogenase: CPTB_00072.

## Formaldehyde assimilation, ribulose monophosphate pathway (module M00345, partly present)
1. D-Ribulose 5-phosphate + Formaldehyde <=> D-arabino-Hex-3-ulose 6-phosphate. Reaction R05338. No gene is listed for this step.
2. D-arabino-Hex-3-ulose 6-phosphate <=> D-Fructose 6-phosphate. Reaction R05339. No gene is listed for this step.
3. D-Fructose 6-phosphate <=> D-Fructose 1,6-bisphosphate. ATP + D-Fructose 6-phosphate <=> ADP + D-Fructose 1,6-bisphosphate (R00756, EC 2.7.1.11). Catalysed by ATP-dependent phosphofructokinase / diphosphate-dependent phosphofructokinase: CPTB_00094.
4. D-Fructose 1,6-bisphosphate <=> D-Glyceraldehyde 3-phosphate. D-Fructose 1,6-bisphosphate <=> Glycerone phosphate + D-Glyceraldehyde 3-phosphate (R01068, EC 4.1.2.13). Catalysed by fructose-bisphosphate aldolase, class II: CPTB_01285.

## Further reactions
- L-Threonine => 2-Oxobutanoate. L-Threonine <=> 2-Oxobutanoate + Ammonia (R00996, EC 4.3.1.19). Catalysed by threonine dehydratase: CPTB_01802.
- L-Methionine => S-Adenosyl-L-methionine. Orthophosphate + Diphosphate + S-Adenosyl-L-methionine <=> ATP + L-Methionine + H2O (R00177, EC 2.5.1.6). Catalysed by S-adenosylmethionine synthetase: CPTB_02068.
- L-Arogenate => L-Phenylalanine. L-Arogenate <=> L-Phenylalanine + H2O + CO2 (R00691, EC 4.2.1.51). Catalysed by prephenate dehydratase: CPTB_01150.
- L-Serine + L-Homocysteine => L-Cystathionine. L-Serine + L-Homocysteine <=> L-Cystathionine + H2O (R01290, EC 4.2.1.22). Catalysed by cystathionine beta-synthase: CPTB_00362.
- D-Ribose 5-phosphate => 5-Phospho-alpha-D-ribose 1-diphosphate. ATP + D-Ribose 5-phosphate <=> AMP + 5-Phospho-alpha-D-ribose 1-diphosphate (R01049, EC 2.7.6.1). Catalysed by ribose-phosphate pyrophosphokinase: CPTB_00275.
- Pyruvate => Oxaloacetate. ATP + Pyruvate + HCO3- <=> ADP + Orthophosphate + Oxaloacetate (R00344, EC 6.4.1.1). Catalysed by pyruvate carboxylase: CPTB_00513.
- 3-Methyl-2-oxobutanoic acid => alpha-Isopropylmalate. alpha-Isopropylmalate + CoA <=> Acetyl-CoA + 3-Methyl-2-oxobutanoic acid + H2O (R01213, EC 2.3.3.13). Catalysed by 2-isopropylmalate synthase: CPTB_00844.
- alpha-Isopropylmalate => (2R,3S)-3-Isopropylmalate. (2R,3S)-3-Isopropylmalate <=> alpha-Isopropylmalate (R10170, EC 4.2.1.33). Catalysed by 3-isopropylmalate/(R)-2-methylmalate dehydratase large subunit: CPTB_00058; 3-isopropylmalate/(R)-2-methylmalate dehydratase small subunit: CPTB_00057.
- (2R,3S)-3-Isopropylmalate => 4-Methyl-2-oxopentanoate. (2R,3S)-3-Isopropylmalate + NAD+ <=> 4-Methyl-2-oxopentanoate + CO2 + NADH + H+ (R10052, EC 1.1.1.85). Catalysed by 3-isopropylmalate dehydrogenase: CPTB_00072.
- L-Aspartate => L-Asparagine. ATP + L-Aspartate + L-Glutamine + H2O <=> AMP + Diphosphate + L-Asparagine + L-Glutamate (R00578, EC 6.3.5.4). Catalysed by asparagine synthase (glutamine-hydrolysing): CPTB_01748.
- L-Glutamate => L-Glutamine. ATP + L-Glutamate + Ammonia <=> ADP + Orthophosphate + L-Glutamine (R00253, EC 6.3.1.2). Catalysed by glutamine synthetase: CPTB_01685, CPTB_01730.
- Glycine <=> L-Serine. 5,10-Methylenetetrahydrofolate + Glycine + H2O <=> Tetrahydrofolate + L-Serine (R00945, EC 2.1.2.1). Catalysed by glycine hydroxymethyltransferase: CPTB_00250.
- L-Serine => Pyruvate. L-Serine <=> Pyruvate + Ammonia (R00220, EC 4.3.1.17, 4.3.1.19). Catalysed by L-serine dehydratase: CPTB_00632, CPTB_02032; threonine dehydratase: CPTB_01802.
- 2-Oxoglutarate <=> L-Glutamate. L-Alanine + 2-Oxoglutarate <=> Pyruvate + L-Glutamate (R00258, EC 2.6.1.2). Catalysed by alanine-synthesizing transaminase: CPTB_01211.
- (S)-1-Pyrroline-5-carboxylate => L-Proline. L-Proline + NAD+ <=> (S)-1-Pyrroline-5-carboxylate + NADH + H+ (R01248, EC 1.5.1.2). Catalysed by pyrroline-5-carboxylate reductase: CPTB_00737.
- O-Phospho-L-serine => L-Cysteine. O-Phospho-L-serine + Hydrogen sulfide <=> L-Cysteine + Orthophosphate (R07274, EC 2.5.1.47). Catalysed by cysteine synthase: CPTB_01451.
- L-Histidinol => L-Histidine. L-Histidinol + 2 NAD+ + H2O <=> L-Histidine + 2 NADH + 2 H+ (R01158, EC 1.1.1.23). Catalysed by histidinol dehydrogenase: CPTB_01815.
- L-Leucine <=> 4-Methyl-2-oxopentanoate. L-Leucine + 2-Oxoglutarate <=> 4-Methyl-2-oxopentanoate + L-Glutamate (R01090, EC 2.6.1.42). Catalysed by branched-chain amino acid aminotransferase: CPTB_01742.

## Modules complete in this genome
- Valine/isoleucine biosynthesis, pyruvate => valine / 2-oxobutanoate => isoleucine (M00019)
- Serine biosynthesis, glycerate-3P => serine (M00020)
- Cysteine biosynthesis, serine => cysteine (M00021)
- Shikimate pathway, phosphoenolpyruvate + erythrose-4P => chorismate (M00022)
- Tryptophan biosynthesis, chorismate => tryptophan (M00023)
- Histidine biosynthesis, PRPP => histidine (M00026)
- Ornithine biosynthesis, glutamate => ornithine (M00028)
- Citrate cycle, first carbon oxidation, oxaloacetate => 2-oxoglutarate (M00010)
- Glycolysis, core module involving three-carbon compounds (M00002)
- PRPP biosynthesis, ribose-5P => PRPP (M00005)
- Pentose phosphate pathway, non-oxidative phase, fructose-6P => ribose-5P (M00007)
- Proline biosynthesis, glutamate => proline (M00015)
- Lysine biosynthesis, succinyl-DAP pathway, aspartate => lysine (M00016)
- Threonine biosynthesis, aspartate => homoserine => threonine (M00018)
- Isoleucine biosynthesis, threonine => 2-oxobutanoate => isoleucine (M00570)
- Leucine biosynthesis, 2-oxoisovalerate => 2-oxoisocaproate (M00432)
- Arginine biosynthesis, ornithine => arginine (M00844)
